KBase model GCF_001641285.1: Fatty acid elongation
Organism: Dyella thiooxydans
17 reactions and 9 genes.
The model file names no subsystems; reactions are grouped by the subsystem or pathway that their identifiers have in BiGG, VMH, KEGG or MetaCyc, so a group may be only a fragment of its pathway.

- NAD + (S)-3-Hydroxyhexadecanoyl-CoA <-> NADH + H+ + 3-Oxopalmitoyl-CoA in the cytosol. (S)-3-Hydroxyhexadecanoyl-CoA:NAD+ oxidoreductase (EC 1.1.1.211, 1.1.1.35), encoded by ATSB10_RS04080 and ATSB10_RS07690 and ATSB10_RS05330. KEGG R04737.
- Acetyl-CoA + Myristoyl-CoA <-> CoA + 3-Oxopalmitoyl-CoA in the cytosol. myristoyl-CoA:acetylCoA C-myristoyltransferase (EC 2.3.1.155, 2.3.1.16), encoded by ATSB10_RS07480 and ATSB10_RS07505 and ATSB10_RS05335 and ATSB10_RS14850. KEGG R03991.
- Acetyl-CoA + Hexanoyl-CoA <-> CoA + 3-Oxooctanoyl-CoA in the cytosol. Hexanoyl-CoA:acetyl-CoA C-acyltransferase (EC 2.3.1.16), encoded by ATSB10_RS07480 and ATSB10_RS07505 and ATSB10_RS05335 and ATSB10_RS14850. KEGG R04747.
- NAD + (S)-Hydroxyoctanoyl-CoA <-> NADH + H+ + 3-Oxooctanoyl-CoA in the cytosol. (S)-Hydroxyoctanoyl-CoA:NAD+ oxidoreductase (EC 1.1.1.211, 1.1.1.35), encoded by ATSB10_RS04080 and ATSB10_RS07690 and ATSB10_RS05330. KEGG R04745.
- (S)-Hydroxydecanoyl-CoA <-> H2O + (2E)-Decenoyl-CoA in the cytosol. (S)-Hydroxydecanoyl-CoA hydro-lyase (EC 4.2.1.17, 4.2.1.74), encoded by ATSB10_RS04080 and ATSB10_RS05995 and ATSB10_RS05975 and ATSB10_RS05330. KEGG R04744.
- (S)-3-Hydroxydodecanoyl-CoA <-> H2O + (2E)-Dodecenoyl-CoA in the cytosol. (S)-3-Hydroxydodecanoyl-CoA hydro-lyase (EC 4.2.1.17, 4.2.1.74), encoded by ATSB10_RS04080 and ATSB10_RS05995 and ATSB10_RS05975 and ATSB10_RS05330. KEGG R04170.
- NAD + (S)-3-Hydroxytetradecanoyl-CoA <-> NADH + H+ + 3-Oxotetradecanoyl-CoA in the cytosol. (S)-3-Hydroxytetradecanoyl-CoA:NAD+ oxidoreductase (EC 1.1.1.211, 1.1.1.35), encoded by ATSB10_RS04080 and ATSB10_RS07690 and ATSB10_RS05330. KEGG R04739.
- Acetyl-CoA + Lauroyl-CoA <-> CoA + 3-Oxotetradecanoyl-CoA in the cytosol. Lauroyl-CoA:acetyl-CoA C-acyltransferase (EC 2.3.1.16), encoded by ATSB10_RS07480 and ATSB10_RS07505 and ATSB10_RS05335 and ATSB10_RS14850. KEGG R03858.
- (S)-3-Hydroxyhexadecanoyl-CoA <-> H2O + (2E)-Hexadecenoyl-CoA in the cytosol. (S)-3-Hydroxyhexadecanoyl-CoA hydro-lyase (EC 4.2.1.17, 4.2.1.74), encoded by ATSB10_RS04080 and ATSB10_RS05995 and ATSB10_RS05975 and ATSB10_RS05330. KEGG R04738.
- NAD + (S)-Hydroxydecanoyl-CoA <-> NADH + H+ + 3-Oxodecanoyl-CoA in the cytosol. (S)-Hydroxydecanoyl-CoA:NAD+ oxidoreductase (EC 1.1.1.211, 1.1.1.35), encoded by ATSB10_RS04080 and ATSB10_RS07690 and ATSB10_RS05330. KEGG R04743.
- Acetyl-CoA + Octanoyl-CoA <-> CoA + 3-Oxodecanoyl-CoA in the cytosol. Octanoyl-CoA:acetyl-CoA C-acyltransferase (EC 2.3.1.16), encoded by ATSB10_RS07480 and ATSB10_RS07505 and ATSB10_RS05335 and ATSB10_RS14850. KEGG R03778.
- (S)-Hydroxyoctanoyl-CoA <-> H2O + (2E)-Octenoyl-CoA in the cytosol. (S)-Hydroxyoctanoyl-CoA hydro-lyase (EC 4.2.1.17, 4.2.1.74), encoded by ATSB10_RS04080 and ATSB10_RS05995 and ATSB10_RS05975 and ATSB10_RS05330. KEGG R04746.
- Acetyl-CoA + Decanoyl-CoA <-> CoA + 3-Oxododecanoyl-CoA in the cytosol. Decanoyl-CoA:acetyl-CoA C-acyltransferase (EC 2.3.1.16), encoded by ATSB10_RS07480 and ATSB10_RS07505 and ATSB10_RS05335 and ATSB10_RS14850. KEGG R04742.
- NAD + (S)-3-Hydroxydodecanoyl-CoA <-> NADH + H+ + 3-Oxododecanoyl-CoA in the cytosol. (S)-3-Hydroxydodecanoyl-CoA:NAD+ oxidoreductase (EC 1.1.1.211, 1.1.1.35), encoded by ATSB10_RS04080 and ATSB10_RS07690 and ATSB10_RS05330. KEGG R04741.
- NAD + (S)-Hydroxyhexanoyl-CoA <-> NADH + H+ + 3-Oxohexanoyl-CoA in the cytosol. (S)-Hydroxyhexanoyl-CoA:NAD+ oxidoreductase (EC 1.1.1.211, 1.1.1.35), encoded by ATSB10_RS04080 and ATSB10_RS07690 and ATSB10_RS05330. KEGG R04748.
- Acetyl-CoA + Butyryl-CoA <-> CoA + 3-Oxohexanoyl-CoA in the cytosol. butanoyl-CoA:acetyl-CoA C-butanoyltransferase (EC 2.3.1.16, 2.3.1.9), encoded by (ATSB10_RS07480 and ATSB10_RS07505 and ATSB10_RS05335 and ATSB10_RS14850) or (ATSB10_RS07480 and ATSB10_RS07505 and ATSB10_RS05335 and ATSB10_RS14850). KEGG R01177.
- (S)-3-Hydroxytetradecanoyl-CoA <-> H2O + (2E)-Tetradecenoyl-CoA in the cytosol. (S)-3-Hydroxytetradecanoyl-CoA hydro-lyase (EC 4.2.1.17, 4.2.1.74), encoded by ATSB10_RS04080 and ATSB10_RS05995 and ATSB10_RS05975 and ATSB10_RS05330. KEGG R04740.

Genes: ATSB10_RS04080, ATSB10_RS07690, ATSB10_RS05330, ATSB10_RS07480, ATSB10_RS07505, ATSB10_RS05335, ATSB10_RS14850, ATSB10_RS05995, ATSB10_RS05975